A KEGG organism pathway
Organism: Spirosoma aureum (Prokaryotes > Bacteria > Bacteroidota > Spirosoma)
Projected from a reference pathway through KEGG orthologs, so not all of it need apply to this organism.

Reaction sequence 1
(1) Nitrate => Nitrite. Nitrite + H2O + 2 Oxidized ferredoxin <=> Nitrate + 2 Reduced ferredoxin (R00791, EC 1.7.7.2). Catalysed by ferredoxin-nitrate reductase: G8759_17515.
(2) Nitrite => Ammonia. Ammonia + 3 NAD+ + 2 H2O <=> Nitrite + 3 NADH + 3 H+ (R00787, EC 1.7.1.15). Catalysed by nitrite reductase (NADH) large subunit: nirB (G8759_17495); nitrite reductase (NADH) small subunit: nirD (G8759_17490).

This pathway is Nitrogen cycle - Spirosoma aureum.
KEGG pathway spib01310
Class: Pathway map
